One subsystem of Clostridium_innocuum_HFG2 (aitorres2/Analysis-of-Metabolic-Interactions-in-a-Synthetic-Consortium-Including-Butyrogenic-Gut-Microbes), a genome-scale metabolic model of [Clostridium] innocuum: 30 reactions and 6 genes.

reaction | equation | compartment | EC | gene rule | PMID
Acetyl-CoA:acetyl-CoA C-acetyltransferase | 2 Acetyl-CoA <-> CoA + Acetoacetyl-CoA | cytosol | 2.3.1.16, 2.3.1.9 | contig_5_39092_40297 or contig_5_40509_41696 | -
(S)-3-Hydroxybutanoyl-CoA:NAD+ oxidoreductase | NAD + (S)-3-Hydroxybutyryl-CoA <-> H+ + NADH + Acetoacetyl-CoA | cytosol | 1.1.1.35 | contig_5_35675_34839 | -
(R)-3-Hydroxybutanoyl-CoA:NADP+ oxidoreductase | H+ + NADPH + Acetoacetyl-CoA -> NADP + (R)-3-Hydroxybutanoyl-CoA | cytosol | 1.1.1.36 | contig_46_39269_38541 | -
(S)-3-Hydroxybutanoyl-CoA:NADP+ oxidoreductase | 2 H+ + NADPH + Acetoacetyl-CoA -> NADP + 3-Hydroxybutanoyl-CoA | cytosol | 1.1.1.36 | contig_46_39269_38541 or contig_5_35675_34839 | -
3_Hydroxybutyryl_CoA_reductase | NAD + M_3_Hydroxybutyryl_CoA <-> 2 H+ + NADH + Acetoacetyl-CoA | cytosol | 1.1.1.36 | contig_46_39269_38541 | -
butanoyl-CoA:acetyl-CoA C-butanoyltransferase | Acetyl-CoA + Butyryl-CoA <-> CoA + 3-Oxohexanoyl-CoA | cytosol | 2.3.1.9, 2.3.1.16 | contig_5_40512_41693 or contig_5_39095_40291 | -
(S)-Hydroxyhexanoyl-CoA:NAD+ oxidoreductase | NAD + (S)-Hydroxyhexanoyl-CoA <-> H+ + NADH + 3-Oxohexanoyl-CoA | cytosol | 1.1.1.35 | contig_5_35675_34839 | -
(3R)-3-Hydroxyacyl-CoA:NADP+ oxidoreductase | H+ + NADPH + 3-Oxohexanoyl-CoA <-> NADP + (R)-Hydroxyhexanoyl-CoA | cytosol | 1.1.1.36 | contig_46_39269_38541 | -
(S)-3-Hydroxyhexadecanoyl-CoA:NAD+ oxidoreductase | NAD + (S)-3-Hydroxyhexadecanoyl-CoA <-> H+ + NADH + 3-Oxopalmitoyl-CoA | cytosol | 1.1.1.35 | contig_5_35675_34839 | -
(S)-3-Hydroxydodecanoyl-CoA:NAD+ oxidoreductase | NAD + (S)-3-Hydroxydodecanoyl-CoA <-> H+ + NADH + 3-Oxododecanoyl-CoA | cytosol | 1.1.1.35 | contig_5_35675_34839 | -
(R)-Hydroxyacyl-CoA:NADP oxidoreductase | H+ + NADPH + 3-Oxododecanoyl-CoA <-> NADP + (R)-3-Hydroxydodecanoyl-CoA | cytosol | 1.1.1.36 | contig_46_39269_38541 | -
(S)-Hydroxydecanoyl-CoA:NAD+ oxidoreductase | NAD + (S)-Hydroxydecanoyl-CoA <-> H+ + NADH + 3-Oxodecanoyl-CoA | cytosol | 1.1.1.35 | contig_5_35675_34839 | -
(3R)-3-Hydroxyacyl-CoA:NADP+ oxidoreductase | H+ + NADPH + 3-Oxodecanoyl-CoA <-> NADP + (R)-Hydroxydecanoyl-CoA | cytosol | 1.1.1.36 | contig_46_39269_38541 | -
(S)-Hydroxyoctanoyl-CoA:NAD+ oxidoreductase | NAD + (S)-Hydroxyoctanoyl-CoA <-> H+ + NADH + 3-Oxooctanoyl-CoA | cytosol | 1.1.1.35 | contig_5_35675_34839 | -
(3R)-3-Hydroxyacyl-CoA:NADP+ oxidoreductase | H+ + NADPH + 3-Oxooctanoyl-CoA <-> NADP + (R)-Hydroxyoctanoyl-CoA | cytosol | 1.1.1.36 | contig_46_39269_38541 | -
3alpha,7alpha,24-trihydroxy-5beta-cholestanoyl-CoA:NAD+ oxidoreductase | NAD + 3alpha,7alpha,24-Trihydroxy-5beta-cholestanoyl-CoA <-> H+ + NADH + 3alpha,7alpha-Dihydroxy-5beta-24-oxocholestanoyl-CoA | cytosol | 1.1.1.35 | contig_5_35675_34839 | -
3alpha,7alpha,12alpha,24-tetrahydroxy-5beta-cholestanoyl-CoA:NAD+ oxidoreductase | NAD + 3alpha,7alpha,12alpha,24-Tetrahydroxy-5beta-cholestanoyl-CoA <-> H+ + NADH + 3alpha,7alpha,12alpha-Trihydroxy-5beta-24-oxocholestanoyl-CoA | cytosol | 1.1.1.35 | contig_5_35675_34839 | -
3alpha,7alpha,12alpha,24-tetrahydroxy-5beta-cholestanoyl-CoA:NAD+ oxidoreductase | NAD + (24R,25R)-3alpha,7alpha,12alpha,24-Tetrahydroxy-5beta-cholestan-26- oyl-CoA <-> H+ + NADH + 3alpha,7alpha,12alpha-Trihydroxy-5beta-24-oxocholestanoyl-CoA | cytosol | 1.1.1.35 | contig_5_35675_34839 | -
(3S)-3-Hydroxyacyl-CoA:NAD+ oxidoreductase | NAD + (Hydroxymethylphenyl)succinyl-CoA <-> H+ + NADH + Benzoylsuccinyl-CoA | cytosol | 1.1.1.35 | contig_5_35675_34839 | -
(S)-3-hydroxyacyl-CoA:NAD+ oxidoreductase | H+ + NADH + 3-Oxoadipyl-CoA -> NAD + (3S)-3-Hydroxyadipyl-CoA | cytosol | 1.1.1.35 | contig_5_35675_34839 | -
(3S)-3-Hydroxyacyl-CoA:NAD+ oxidoreductase | NAD + (S)-3-Hydroxyacyl-CoA <-> H+ + NADH + 3-Oxoacyl-CoA | cytosol | 1.1.1.35 | contig_5_35675_34839 | -
(3R)-3-Hydroxyacyl-CoA:NADP+ oxidoreductase | NADP + (R)-3-Hydroxyacyl-CoA <-> H+ + NADPH + 3-Oxoacyl-CoA | cytosol | 1.1.1.36 | contig_46_39269_38541 | -
(S)-3-Hydroxytetradecanoyl-CoA:NAD+ oxidoreductase | H+ + NADH + 3-Oxotetradecanoyl-CoA -> NAD + (S)-3-Hydroxytetradecanoyl-CoA | cytosol | 1.1.1.35 | contig_5_35675_34839 | -
rxn07680 | NAD + 3-Hydroxy-OPC8-CoA <-> H+ + NADH + 3-Oxo-OPC8-CoA | cytosol | 1.1.1.35 | contig_5_35675_34839 | -
rxn07684 | NAD + 3-Hydroxy-OPC6-CoA <-> H+ + NADH + 3-Oxo-OPC6-CoA | cytosol | 1.1.1.35 | contig_5_35675_34839 | -
rxn07688 | NAD + 3-Hydroxy-OPC4-CoA <-> H+ + NADH + 3-Oxo-OPC4-CoA | cytosol | 1.1.1.35 | contig_5_35675_34839 | -
3-hydroxy-5-methylhex-4-enoyl-CoA:NAD+ oxidoreductase | NAD + 3-Hydroxy-5-methylhex-4-enoyl-CoA <-> H+ + NADH + 5-Methyl-3-oxo-4-hexenoyl-CoA | cytosol | 1.1.1.35 | contig_5_35675_34839 | -
3-hydroxyacyl-CoA dehydrogenase (3-oxooctadecanoyl-CoA) | NAD + (S)-3-Hydroxyoctadecanoyl-CoA -> H+ + NADH + 3-Oxostearoyl-CoA | cytosol | 1.1.1.35 | contig_5_35675_34839 | -
(3R)-3-Hydroxyacyl-CoA:NADP+ oxidoreductase | H+ + NADPH + 3-Oxotetradecanoyl-CoA <-> NADP + (R)-3-hydroxytetradecanoyl-coa | cytosol | 1.1.1.36 | contig_46_39269_38541 | -
3-Hydroxy-2-methylpropanoate:NAD+ oxidoreductase | NAD + (2R)-3-hydroxy-2-methylpropanoate <-> H+ + NADH + (2S)-2-methyl-3-oxopropanoate | cytosol | 1.1.1.35 | contig_5_35675_34839 | -

Subsystem: (R)- and (S)-3-hydroxybutanoate biosynthesis (engineered)